Ribosome - Streptomyces sp. Mg1
KEGG pathway strm03010
Organism: Streptomyces sp. Mg1 (Prokaryotes > Bacteria > Actinomycetota > Streptomyces)
Genes are placed on KEGG's reference pathway by orthology. The organism may not use every step.
Class: Genetic Information Processing > Translation

Genes
rpsA (M444_10090): 30S ribosomal protein S1 [K02945]
M444_24940: 30S ribosomal protein S2 [K02967]
M444_20730: 30S ribosomal protein S3 [K02982]
M444_07860: 30S ribosomal protein S4 [K02986]
M444_20785: 30S ribosomal protein S5 [K02988]
M444_17675: 30S ribosomal protein S6 [K02990]
M444_20675: 30S ribosomal protein S7 [K02992]
M444_20770: 30S ribosomal protein S8 [K02994]
M444_20865: 30S ribosomal protein S9 [K02996]
M444_20695: 30S ribosomal protein S10 [K02946]
M444_20830: 30S ribosomal protein S11 [K02948]
M444_20670: 30S ribosomal protein S12 [K02950]
M444_20825: 30S ribosomal protein S13 [K02952]
M444_30025: 30S ribosomal protein S14 [K02954]
rpsN (M444_20765): 30S ribosomal protein S14 [K02954]
M444_25280: 30S ribosomal protein S15 [K02956]
M444_24750: 30S ribosomal protein S16 [K02959]
M444_20745: 30S ribosomal protein S17 [K02961]
M444_30000: 30S ribosomal protein S18 [K02963]
M444_17665: 30S ribosomal protein S18 [K02963]
M444_20720: 30S ribosomal protein S19 [K02965]
M444_12510: 30S ribosomal protein S20 [K02968]
M444_20630: 50S ribosomal protein L1 [K02863]
M444_20715: 50S ribosomal protein L2 [K02886]
M444_20700: 50S ribosomal protein L3 [K02906]
M444_20705: 50S ribosomal protein L4 [K02926]
M444_20760: 50S ribosomal protein L5 [K02931]
M444_20775: 50S ribosomal protein L6 [K02933]
M444_20650: 50S ribosomal protein L7 [K02935]
M444_17660: 50S ribosomal protein L9 [K02939]
M444_20645: 50S ribosomal protein L10 [K02864]
M444_20625: 50S ribosomal protein L11 [K02867]
M444_20860: 50S ribosomal protein L13 [K02871]
M444_20750: 50S ribosomal protein L14 [K02874]
M444_20795: 50S ribosomal protein L15 [K02876]
M444_20735: 50S ribosomal protein L16 [K02878]
M444_20840: 50S ribosomal protein L17 [K02879]
M444_20780: 50S ribosomal protein L18 [K02881]
rplS (M444_24770): 50S ribosomal protein L19 [K02884]
M444_08370: 50S ribosomal protein L20 [K02887]
M444_12690: 50S ribosomal protein L21 [K02888]
M444_20725: 50S ribosomal protein L22 [K02890]
M444_20710: 50S ribosomal protein L23 [K02892]
M444_20755: 50S ribosomal protein L24 [K02895]
M444_14700: 50S ribosomal protein L25 [K02897]
M444_12685: 50S ribosomal protein L27 [K02899]
M444_30020: 50S ribosomal protein L28 [K02902]
M444_24575: 50S ribosomal protein L28 [K02902]
M444_20740: 50S ribosomal protein L29 [K02904]
M444_20790: 50S ribosomal protein L30 [K02907]
M444_30010: 50S ribosomal protein L31 [K02909]
M444_23480: 50S ribosomal protein L31 [K02909]
M444_29990: 50S ribosomal protein L32 [K02911]
M444_24610: 50S ribosomal protein L32 [K02911]
M444_30015: 50S ribosomal protein L33 [K02913]
M444_20565: 50S ribosomal protein L33 [K02913]
M444_17790: 50S ribosomal protein L34 [K02914]
M444_08375: 50S ribosomal protein L35 [K02916]
rpmJ (M444_20820): 50S ribosomal protein L36 [K02919]
M444_09330: 16S ribosomal RNA [K01977]
M444_25330: 16S ribosomal RNA [K01977]
M444_16750: 16S ribosomal RNA [K01977]
M444_14220: 16S ribosomal RNA [K01977]
M444_16790: 16S ribosomal RNA [K01977]
M444_19875: 16S ribosomal RNA [K01977]
M444_07115: 16S ribosomal RNA [K01977]
M444_14215: 23S ribosomal RNA [K01980]
M444_19880: 23S ribosomal RNA [K01980]
M444_16785: 23S ribosomal RNA [K01980]
M444_07110: 23S ribosomal RNA [K01980]
M444_16745: 23S ribosomal RNA [K01980]
M444_25335: 23S ribosomal RNA [K01980]
M444_09325: 23S ribosomal RNA [K01980]
M444_07105: 5S ribosomal RNA [K01985]
M444_19885: 5S ribosomal RNA [K01985]
M444_09320: 5S ribosomal RNA [K01985]
M444_16740: 5S ribosomal RNA [K01985]
M444_25340: 5S ribosomal RNA [K01985]
M444_14210: 5S ribosomal RNA [K01985]
M444_16780: 5S ribosomal RNA [K01985]
